Glycine, serine and threonine metabolism in Limosilactobacillus fermentum
Subsystem of Lactobacillus fermentum F-6 (Tjmoutinho/Lactobacillus), a genome-scale metabolic model of Limosilactobacillus fermentum. It holds 20 reactions and 28 genes.
The model file names no subsystems; reactions are grouped by the subsystem or pathway that their identifiers have in BiGG, VMH, KEGG or MetaCyc, so a group may be only a fragment of its pathway.

1. ATP:L-aspartate 4-phosphotransferase, EC 2.7.2.4
   ATP + L-Aspartate <=> ADP + 4-Phospho-L-aspartate  (cytosol)
   Genes: 767453_._3_._peg_._909 or 767453_._3_._peg_._742

2. L-Aspartate-4-semialdehyde:NADP+ oxidoreductase (phosphorylating), EC 1.2.1.11
   NADPH + H+ + 4-Phospho-L-aspartate => NADP + Phosphate + L-Aspartate4-semialdehyde  (cytosol)
   Genes: 767453_._3_._peg_._916 or 767453_._3_._peg_._916

3. L-Homoserine:NAD+ oxidoreductase, EC 1.1.1.3
   NAD + L-Homoserine <=> NADH + H+ + L-Aspartate4-semialdehyde  (cytosol)
   Genes: (767453_._3_._peg_._1271 or 767453_._3_._peg_._875) or (767453_._3_._peg_._1271 or 767453_._3_._peg_._875)

4. L-Homoserine:NADP+ oxidoreductase, EC 1.1.1.3
   NADP + L-Homoserine <=> NADPH + H+ + L-Aspartate4-semialdehyde  (cytosol)
   Genes: (767453_._3_._peg_._1271 or 767453_._3_._peg_._875) or (767453_._3_._peg_._1271 or 767453_._3_._peg_._875)

5. ATP:(R)-glycerate 3-phosphotransferase, EC 2.7.1.31
   ATP + Glycerate <=> ADP + H+ + 3-Phosphoglycerate  (cytosol)
   Genes: 767453_._3_._peg_._508 or 767453_._3_._peg_._1011

6. 3-Phospho-D-glycerate:NAD+ 2-oxidoreductase, EC 1.1.1.95
   NAD + 3-Phosphoglycerate <=> NADH + H+ + 3-Phosphonooxypyruvate  (cytosol)
   Genes: 767453_._3_._peg_._2004 or 767453_._3_._peg_._805 or 767453_._3_._peg_._947

7. 3-Phosphoserine:2-oxoglutarate aminotransferase, EC 2.6.1.52
   2-Oxoglutarate + phosphoserine <=> L-Glutamate + 3-Phosphonooxypyruvate  (cytosol)
   Genes: 767453_._3_._peg_._804

8. D-Glycerate:NADP+ 2-oxidoreductase, EC 1.1.1.79, 1.1.1.81
   NADP + Glycerate <=> NADPH + H+ + Hydroxypyruvate  (cytosol)
   Genes: 767453_._3_._peg_._171 or 767453_._3_._peg_._171

9. L-Serine:pyruvate aminotransferase, EC 2.6.1.51
   Pyruvate + L-Serine <=> L-Alanine + Hydroxypyruvate  (cytosol)
   Genes: 767453_._3_._peg_._173 and 767453_._3_._peg_._173

10. D-Glycerate:NAD+ 2-oxidoreductase, EC 1.1.1.26, 1.1.1.29, 1.1.1.81
   NAD + Glycerate <=> NADH + H+ + Hydroxypyruvate  (cytosol)
   Genes: 767453_._3_._peg_._171 or 767453_._3_._peg_._171 or 767453_._3_._peg_._171

11. ATP:L-homoserine O-phosphotransferase, EC 2.7.1.39
   ATP + L-Homoserine <=> ADP + H+ + O-Phospho-L-homoserine  (cytosol)
   Genes: 767453_._3_._peg_._1272

12. O-phospho-L-homoserine phosphate-lyase (adding water;L-threonine-forming), EC 4.2.3.1, 4.2.99.2
   H2O + O-Phospho-L-homoserine => Phosphate + L-Threonine  (cytosol)
   Genes: 767453_._3_._peg_._1270

13. L-Arginine:glycine amidinotransferase, EC 2.1.4.1
   Glycine + L-Arginine <=> Ornithine + Glycocyamine  (cytosol)
   Genes: 767453_._3_._peg_._1918

14. rxn12191, EC 1.1.1.-, 1.1.1.1
   NADP + Choline <=> NADPH + H+ + Betaine aldehyde  (cytosol)
   Genes: 767453_._3_._peg_._1047 or 767453_._3_._peg_._1694 or 767453_._3_._peg_._1754 or 767453_._3_._peg_._187 or 767453_._3_._peg_._298 or 767453_._3_._peg_._874

15. choline dehydrogenase, EC 1.1.1.1
   NAD + Choline <=> NADH + H+ + Betaine aldehyde  (cytosol)
   Genes: 767453_._3_._peg_._1047 or 767453_._3_._peg_._1694 or 767453_._3_._peg_._1754 or 767453_._3_._peg_._187 or 767453_._3_._peg_._298 or 767453_._3_._peg_._874

16. L-cystathionine cysteine-lyase (deaminating; 2-oxobutanoate-forming), EC 4.4.1.1
   H2O + Cystathionine => NH3 + L-Cysteine + 2-Oxobutyrate  (cytosol)
   Genes: 767453_._3_._peg_._1075

17. L-serine hydro-lyase (adding hydrogen sulfide, L-cysteine-forming), EC 4.2.1.22
   L-Serine + H+ + H2S <=> H2O + L-Cysteine  (cytosol)
   Genes: 767453_._3_._peg_._1076

18. L-serine ammonia-lyase, EC 4.2.1.13, 4.3.1.17, 4.3.1.19
   L-Serine => NH3 + Pyruvate  (cytosol)
   Genes: 767453_._3_._peg_._709 and 767453_._3_._peg_._710

19. 5,10-Methylenetetrahydrofolate:glycine hydroxymethyltransferase, EC 2.1.2.1
   H2O + Glycine + 5-10-Methylenetetrahydrofolate <=> L-Serine + Tetrahydrofolate  (cytosol)
   Genes: 767453_._3_._peg_._472

20. S-aminomethyldihydrolipoylprotein:(6S)-tetrahydrofolate aminomethyltransferase (ammonia-forming), EC 2.1.2.10
   Tetrahydrofolate + S-Aminomethyldihydrolipoylprotein => NH3 + 5-10-Methylenetetrahydrofolate + Dihydrolipolprotein  (cytosol)
   Genes: 767453_._3_._peg_._133